Acidobacteriota (hariszaf/metabolic_toy_model), a genome-scale metabolic model of an organism or community that the file does not name: subsystems with one or two reactions
The model file names no subsystems; reactions are grouped by the subsystem or pathway that their identifiers have in BiGG, VMH, KEGG or MetaCyc, so a group may be only a fragment of its pathway.

- NADP + (S)-3-Hydroxybutyryl-CoA <-> NADPH + H+ + Acetoacetyl-CoA in the cytosol. (S)-3-Hydroxybutanoyl-CoA:NADP+ oxidoreductase (EC 1.1.1.157), encoded by ENSB:iasPaAmPwg1GUG4.
- 5 H+ + Succinyl-CoA + 3-Oxoadipate <-> Succinate + 3-Oxoadipyl-CoA in the cytosol. Succinyl-CoA:3-oxoadipate CoA-transferase (EC 2.8.3.6), encoded by ENSB:srQ1qqf5N2VrBRA or ENSB:i-cy-NWZ_RzJi0A.
Subsystem: Benzoate degradation

- Glycerol-3-phosphate + Ubiquinone-8 -> Glycerone-phosphate + Ubiquinol-8 in the cytosol. sn-glycerol 3-phosphate:ubiquinone-8 oxidoreductase (EC 1.1.5.3, 1.1.99.5), encoded by ENSB:GV3h04TwWjVvniB.
- Glycerol-3-phosphate + 2-Demethylmenaquinone 8 -> Glycerone-phosphate + 2-Demethylmenaquinol 8 in the cytosol. anaerobic glycerol-3-phosphate dehydrogenase (EC 1.1.5.3, 1.1.99.5), encoded by ENSB:GV3h04TwWjVvniB.
Subsystem: glycerol-3-phosphate to cytochrome bo oxidase electron transfer

- D-Arabinose5-phosphate <-> D-Ribulose5-phosphate in the cytosol. D-arabinose-5-phosphate aldose-ketose-isomerase (EC 5.3.1.13), encoded by ENSB:1KpXOV6pyZsF1D4.
Subsystem: superpathway of (Kdo)2-lipid A biosynthesis

- H2O + PPi -> 2 Phosphate + H+ in the cytosol. diphosphate phosphohydrolase (EC 3.6.1.1), encoded by ENSB:7tpPspesXReY15s or ENSB:ooMB4ozKYHEtCe0.
Subsystem: (aminomethyl)phosphonate degradation

- 3 H+ + kdo2-lipid a + ADP-L-glycero-D-manno-heptose <-> ADP + heptosyl-kdo2-lipidA in the cytosol. heptosyltransferase I (LPS core synthesis) (EC 2.4.-.-), encoded by ENSB:yClTRZKaboV9jJu.
Subsystem: Lipid A-core biosynthesis (E. coli K-12)

- H2O + NAD + 5-Oxopentanoate -> NADH + 2 H+ + Glutarate in the cytosol. glutarate-semialdehyde:NAD+ oxidoreductase (EC 1.2.1.20), encoded by ENSB:UXAa-S8a4PEBQQO.
- 2-Oxo-6-aminocaproate -> H2O + H+ + delta1-Piperideine-2-carboxylate in the cytosol. 6-Amino-2-oxohexanoate cyclation, no gene assigned.
Subsystem: Lysine degradation

- ATP + Acetate <-> ADP + Acetylphosphate in the cytosol. ATP:acetate phosphotransferase (EC 2.7.2.1, 2.7.2.15), encoded by ENSB:JociGnaI9ktSYpU.
- Phosphate + Acetyl-CoA <-> CoA + Acetylphosphate in the cytosol. acetyl-CoA:phosphate acetyltransferase (EC 2.3.1.8), encoded by ENSB:gefAH-_YpDPtiL9.
Subsystem: Taurine and hypotaurine metabolism

- NAD + 2-Deoxy-D-gluconate <-> NADH + H+ + 3-Dehydro-2-deoxy-D-gluconate in the cytosol. 2-deoxy-D-gluconate 3-dehydrogenase (EC 1.1.1.125), encoded by ENSB:7Ift_WzjqqXYfZr.
Subsystem: 2-deoxy-D-glucose 6-phosphate degradation

- H2O + Inositol 1-phosphate -> Phosphate + L-Inositol in the cytosol. 1D-myo-Inositol 1-phosphate phosphohydrolase (EC 3.1.3.25), encoded by ENSB:-vyzBzf1pnFriSm.
- H2O + Inositol 4-phosphate -> Phosphate + L-Inositol in the cytosol. 1D-myo-Inositol 4-phosphate phosphohydrolase (EC 3.1.3.25), encoded by ENSB:-vyzBzf1pnFriSm.
Subsystem: Inositol phosphate metabolism

- O2 + Homogentisate -> H+ + 4-Maleylacetoacetate in the cytosol. Homogentisate:oxygen 1,2-oxidoreductase (decyclizing) (EC 1.13.11.5), encoded by ENSB:28v-L-xrYye13mh.
- H+ + Fumarate + Acetoacetate <-> H2O + Fumarylacetoacetate in the cytosol. 4-fumarylacetoacetate fumarylhydrolase (EC 3.7.1.2), encoded by ENSB:2CsxnUbBF0d5UiZ or ENSB:wtHQPBN1V596f96 or ENSB:Gpq7t8Jg3ux_Pl- or ENSB:t-Mql0IithPHqS5.
Subsystem: Tyrosine metabolism

- H2O + D-fructose-1,6-bisphosphate -> Phosphate + D-fructose-6-phosphate in the cytosol. D-Fructose-1,6-bisphosphate 1-phosphohydrolase (EC 3.1.3.11), encoded by ENSB:sISIhE_8L7ZoZ_O.
- GSH + Formaldehyde <-> S-(Hydroxymethyl)glutathione in the cytosol. S-(hydroxymethyl)glutathione synthase (EC 4.4.1.22), no gene assigned.
Subsystem: Methane metabolism

- L-Glutamate + L-3-Cyanoalanine <-> H2O + gamma-Glutamyl-beta-cyanoalanine in the cytosol. (5-Glutamyl)-peptide:amino-acid 5-glutamyltransferase (EC 2.3.2.2), encoded by ENSB:6Jg6eAN-yIaTxFC.
Subsystem: Cyanoamino acid metabolism

- Pyruvate + L-Aspartate4-semialdehyde -> 2 H2O + H+ + Dihydrodipicolinate in the cytosol. L-Aspartate-4-semialdehyde hydro-lyase (adding pyruvate and cyclizing) (EC 4.2.1.52), encoded by ENSB:gtnyh2mQGAfvtds or ENSB:QUWbY0vIo3BvEDo.
Subsystem: L-lysine biosynthesis I

- Glycerol [cytosol] <-> Glycerol [extracellular]. glycerol transport in/out via diffusion reversible, encoded by ENSB:Gh7_bG6R91yV_6n.
Subsystem: glycerol degradation I

- H2O + Benzamide -> NH3 + Benzoate in the cytosol. Acylamide aminohydrolase (EC 3.5.1.4), encoded by ENSB:2yJNBExoLEHJG3E.
- H2O + 4-Nitrophenyl phosphate -> Phosphate + PNP in the cytosol. 4-Nitrophenyl phosphate phosphohydrolase (EC 3.1.3.1, 3.1.3.2, 3.1.3.41), encoded by ENSB:jEEMSk65312VHHa.
Subsystem: Aminobenzoate degradation

- O2 + L-Inositol -> H2O + H+ + Glucuronate in the cytosol. myo-Inositol:oxygen oxidoreductase (EC 1.13.99.1), encoded by ENSB:dSMX4DQRam0BM-X.
Subsystem: Ascorbate and aldarate metabolism

- D-Glucose [extracellular] + H+ [extracellular] <-> D-Glucose [cytosol] + H+ [cytosol]. D-glucose transport in via proton symport, encoded by ENSB:2alMVoTpXo7n2qK.
Subsystem: 1,3-propanediol biosynthesis (engineered)

- ATP + BIOT -> PPi + Biotinyl-5-AMP in the cytosol. Biotin:CoA ligase (AMP-forming) (EC 6.2.1.11, 6.3.4.10, 6.3.4.11), encoded by ENSB:fUYZ5Q2WgVl6eEf.
- Biotinyl-5-AMP + Apo-[carboxylase] <-> AMP + H+ + Holo-[carboxylase] in the cytosol. Biotinyl-5'-AMP:apo-[carboxylase] ligase (AMP-forming) (EC 6.3.4.10, 6.3.4.11, 6.3.4.15), encoded by ENSB:fUYZ5Q2WgVl6eEf.
Subsystem: Biotin metabolism

- O2 + H2O2 -> 2 H+ + 2 O2- in the cytosol. Superoxide:superoxide oxidoreductase (EC 1.15.1.1), encoded by ENSB:fkTumJlE7H9rZRe or ENSB:9q6uFtRZCw2cCvV.
Subsystem: superoxide radicals degradation

- H2O + GTP -> Formate + H+ + 7,8-Dihydroneopterin 3'-triphosphate in the cytosol. GTP 7,8-8,9-dihydrolase (EC 3.5.4.16), encoded by ENSB:swNTD9TdN_ajL8r.
- S-Adenosyl-L-methionine + 2-Demethylmenaquinol 8 <-> S-Adenosyl-homocysteine + H+ + Menaquinol 8 in the cytosol. S-adenosylmethione:2-demthylmenaquinole methyltransferase (menaquinone 8) (EC 2.1.1.163), encoded by ENSB:oxK0pRE6dLoIsml.
Subsystem: superpathway of chorismate metabolism

- ATP + L-Proline + tRNA(Pro) -> PPi + AMP + 2 H+ + L-Prolyl-tRNA(Pro) in the cytosol. L-Proline:tRNA(Pro) ligase (AMP-forming) (EC 6.1.1.15), encoded by ENSB:-9zuQIQbfymkOEw.
Subsystem: Aminoacyl-tRNA biosynthesis

- H2O + NAD + Formaldehyde <-> NADH + Formate + 2 H+ in the cytosol. Formaldehyde:NAD+ oxidoreductase (EC 1.2.1.46), encoded by ENSB:zZ_yAZ-U4UOa_Nx.
Subsystem: Chloroalkane and chloroalkene degradation

- Isopentenyldiphosphate + Farnesyldiphosphate -> PPi + H+ + trans,trans,cis-Geranylgeranyl diphosphate in the cytosol. Farnesyl diphosphate:Isopentenyl diphosphate farnesyl cistransferase (EC 2.5.1.-), encoded by ENSB:unvaxRREYhFw0wv.
Subsystem: rubber biosynthesis

- NAD + 6-Phospho-D-gluconate -> NADH + CO2 + D-Ribulose5-phosphate in the cytosol. rxn11040 (EC 1.1.1.343, 1.1.1.44), encoded by ENSB:YcTg7cBRCT7PkiM.
Subsystem: heterolactic fermentation

- ADP [cytosol] + Phosphate [cytosol] + 4 H+ [extracellular] <-> H2O [cytosol] + ATP [cytosol] + 3 H+ [cytosol]. F(1)-ATPase (EC 3.6.3.14, 7.1.2.2), encoded by ENSB:Wkv6OgjsTWp7oQv or (ENSB:j71pgz_tA7RLD6I and ENSB:h9E_DQaZ7D_I51j and ENSB:UVB3gxXGpcnpCu4 and ENSB:xKVQWlSwC_cBs8t and ENSB:pX5bc-RhPB8_svK).
Subsystem: ATP biosynthesis

- S-Adenosyl-L-methionine + UroporphyrinogenIII <-> S-Adenosyl-homocysteine + H+ + Precorrin 1 in the cytosol. S-adenosyl-L-methionine:uroporphyrinogen-III C-methyltransferase (EC 2.1.1.107), encoded by ENSB:4-955gwWwGG5l7Z.
- S-Adenosyl-L-methionine + Precorrin 1 <-> S-Adenosyl-homocysteine + Precorrin 2 in the cytosol. S-adenosyl-L-methionine:precorrin-1 C-methyltransferase (EC 2.1.1.107), encoded by ENSB:4-955gwWwGG5l7Z.
Subsystem: adenosylcobalamin biosynthesis II (aerobic)

- Phosphate + D-fructose-6-phosphate -> H2O + Acetylphosphate + D-Erythrose4-phosphate in the cytosol. D-fructose-6-phosphate D-erythrose-4-phosphate-lyase (adding phosphate; acetyl-phosphate-forming) (EC 4.1.2.22), encoded by ENSB:0g7Iz3-XpWnNX9N.
- D-fructose-6-phosphate + Glyceraldehyde3-phosphate <-> D-Xylulose5-phosphate + D-Erythrose4-phosphate in the cytosol. D-Fructose 6-phosphate:D-glyceraldehyde-3-phosphate glycolaldehyde transferase (EC 2.2.1.1), encoded by ENSB:Rg8iXMzFUdMGmRD.
Subsystem: Carbon fixation in photosynthetic organisms

- L-Alanine <-> D-Alanine in the cytosol. alanine racemase (EC 5.1.1.1), encoded by ENSB:pkwWdghKo4J0yn3.
- ATP + 2 D-Alanine -> ADP + Phosphate + H+ + Ala-Ala in the cytosol. D-AlanineD-Alanine ligase (ADP-forming) (EC 6.3.2.4), encoded by ENSB:xquCGnAj079vc5Y.
Subsystem: D-Alanine metabolism

- NADH + H+ + Ubiquinone-8 -> NAD + Ubiquinol-8 in the cytosol. dihydronicotinamide adenine dinucleotide-coenzyme Q reductase (EC 1.6.5.2, 1.6.5.3, 1.6.5.9), encoded by ENSB:K9e8ph5Lz-gEkKA or ENSB:0H4IcsO9XM9C2qI or ENSB:ivcJoT2hyuB8Ekh.
- Succinate + Ubiquinone-8 <-> Fumarate + Ubiquinol-8 in the cytosol. fumarate reductase complex (i.e. FRD, involved in anaerobic respiration, repressed in aerobic respiration) (EC 1.3.5.1, 1.3.99.1), encoded by ENSB:0Gs3Z01Z_Peianh or ENSB:5yy6tYfaFdADRce or ENSB:JHeSQXso1s2VHzi.
Subsystem: aerobic respiration I (cytochrome c)

- Succinyl-CoA + Acetoacetate <-> Succinate + Acetoacetyl-CoA in the cytosol. succinyl-CoA:acetoacetate CoA-transferase (EC 2.8.3.5), encoded by ENSB:i-cy-NWZ_RzJi0A or ENSB:srQ1qqf5N2VrBRA.
Subsystem: Synthesis and degradation of ketone bodies

- NAD + CoA + ACTN <-> NADH + Acetyl-CoA + H+ + Acetaldehyde in the cytosol. acetyl-CoA:acetoin O-acetyltransferase (EC 2.3.1.190), encoded by ENSB:TM43veNvP9ZzWy4 or ENSB:TM43veNvP9ZzWy4.
Subsystem: acetoin degradation

- Isopentenyldiphosphate + Geranylgeranyl diphosphate -> PPi + H+ + pendp in the cytosol. geranylgeranyl-diphosphate:isopentenyl-diphosphate transtransferase (EC 2.5.1.81), encoded by ENSB:MZfH4K7oDdjKhfo.
Subsystem: ophiobolin F biosynthesis

- 3-phosphoadenylylsulfate + trdrd -> Adenosine 3-5-bisphosphate + H+ + Sulfite + trdox in the cytosol. adenosine 3',5'-bisphosphate,sulfite:oxidized-thioredoxin oxidoreductase (3'-phosphoadenosine-5'-phosphosulfate -forming) (EC 1.8.4.8), encoded by ENSB:4vwkYDqi29Uj5iY or ENSB:fg4btX86MlbBIBu or ENSB:xxwUlsjof93GeLq.
- 3 H2O + 3 NADP + H2S <-> 3 NADPH + 3 H+ + Sulfite in the cytosol. hydrogen-sulfide:NADP+ oxidoreductase (EC 1.8.1.2, 1.8.2.2), encoded by ENSB:GH4lg6WdWOHyjn7.
Subsystem: Sulfur metabolism

- NADP + Hg <-> NADPH + H+ + Hg2+ in the cytosol. Hg:NADP+ oxidoreductase (EC 1.16.1.1), encoded by ENSB:X3t3jt00M_th3z-.
Subsystem: phenylmercury acetate degradation

- Homocysteine + S-Methyl-L-methionine <-> 2 L-Methionine + H+ in the cytosol. S-methylmethionine homocysteine transmethylase (EC 2.1.1.10), encoded by ENSB:DGAKB3TfvUE3OAG.
Subsystem: L-methionine salvage from L-homocysteine

- H2O + Pyruvate + Ubiquinone-8 -> CO2 + Acetate + Ubiquinol-8 in the cytosol. pyruvic (cytochrome b1) dehydrogenase (EC 1.2.2.2, 1.2.5.1), encoded by ENSB:NiTtNpWHV6UKGnK.
Subsystem: pyruvate to cytochrome bo oxidase electron transfer

- ATP + CoA + ocdca -> PPi + AMP + H+ + strcoa in the cytosol. acyl-coenzyme A ligase (EC 6.2.1.3), encoded by ENSB:rnJ9LUxdKPYmeG5 or ENSB:msHjAivue7iUr8v or ENSB:uZOkLL3To-KWaCv.
- ATP + CoA + Myristic acid -> PPi + AMP + H+ + Myristoyl-CoA in the cytosol. acyl-coenzyme A ligase (EC 6.2.1.3), encoded by ENSB:rnJ9LUxdKPYmeG5 or ENSB:msHjAivue7iUr8v or ENSB:uZOkLL3To-KWaCv.
Subsystem: long-chain fatty acid activation

- Fumarate + FADH2 -> FAD + Succinate + H+ in the cytosol. Succinate:(acceptor) oxidoreductase (EC 1.3.99.1), encoded by ENSB:5yy6tYfaFdADRce.
Subsystem: Carbon fixation pathways in prokaryotes

- H2O + Acrylamide -> NH3 + Acrylate in the cytosol. AMID5 (EC 3.5.1.4), encoded by ENSB:2yJNBExoLEHJG3E.
Subsystem: Styrene degradation

- 3 H+ + 3 Malonyl-CoA + 4-Coumaroyl-CoA -> 4 CoA + 3 CO2 + Isosalipurpol in the cytosol. Malonyl-CoA:4-Coumaroyl-CoA malonyltransferase(cyclizing) (EC 2.3.1.74), encoded by ENSB:oY8R8npUm8ihTSz.
Subsystem: Flavonoid biosynthesis

- NADH + 2 H+ + beta-Alanine <-> H2O + NAD + 3-Aminopropanal in the cytosol. 3-aminopropanal:NAD+ oxidoreductase (EC 1.2.1.-, 1.2.1.19, 1.2.1.3), encoded by ENSB:RaJRpKIROleZXo- or ENSB:_2-4HmMfEVlfeAt.
- ATP + beta-Alanine + Pantoate -> PPi + AMP + 2 H+ + PAN in the cytosol. (R)-Pantoate:beta-alanine ligase (AMP-forming) (EC 6.3.2.1), encoded by ENSB:sdciRYpTU9kacpD.
Subsystem: beta-Alanine metabolism

- ATP + Decanoate + ACP -> PPi + AMP + H+ + Decanoyl-ACP in the cytosol. acyl-[acyl-carrier-protein] synthetase  (n-C10:0) (EC 6.2.1.20), encoded by ENSB:CGGyqZFk9_ExLWj.
Subsystem: 9-decynoate biosynthesis

- NADP + D-glucose-6-phosphate <-> NADPH + H+ + 6-phospho-D-glucono-1-5-lactone in the cytosol. D-glucose-6-phosphate:NADP+ 1-oxidoreductase (EC 1.1.1.363, 1.1.1.49), encoded by ENSB:cmKR7a0GuR41fxD or ENSB:rJ02WZ9pEc491xF.
Subsystem: pentose phosphate pathway (oxidative branch) I

- alpha-L-Rhamnose <-> beta-L-Rhamnose in the cytosol. RXN0-5306 (EC 5.1.3.-, 5.1.3.32), encoded by ENSB:Flwdu5Si1AAwU7Y.
Subsystem: superpathway of fucose and rhamnose degradation

- 2 H+ + 4-Amino-2-methyl-5-diphosphomethylpyrimidine + (2R,5Z)-4-methyl-5-[2-(phosphonatooxy)ethylidene]-2,5-dihydro-1,3-thiazole-2-carboxylate -> CO2 + PPi + Thiamine phosphate in the cytosol. thiamin phosphate synthase (EC 2.5.1.3), encoded by ENSB:OptwCDWGmL9ccvv.
Subsystem: thiamine diphosphate biosynthesis I (E. coli)

- 2 H2O + H+ + (2R,5Z)-4-methyl-5-[2-(phosphonatooxy)ethylidene]-2,5-dihydro-1,3-thiazole-2-carboxylate + C-terminal Gly-Gly residue -> 1-deoxy-D-xylulose5-phosphate + Iminoglycine + C-terminal Gly-NH-CH(2)-C(O)SH residue in the cytosol. thiazole synthase (EC 2.8.1.10), encoded by ENSB:mPDZUrU8eBqXT3_.
Subsystem: thiazole biosynthesis II (aerobic bacteria)

- FMNH2 + DMAP <-> Phosphate + 3,3,4,5-tetramethyl-7-[(2S,3S,4R)-2,3,4-trihydroxy-5-(phosphonatooxy)pentyl]-2,3-dihydro-1H,7H-naphtho[1,8-fg]pteridine-9,11(8H,10H)-dione in the cytosol. rxn46694_c0 (EC 2.5.1.129), encoded by ENSB:2oftNBZzqK_sQ1C.
Subsystem: prenylated FMNH2 biosynthesis

- H2O + O2 + D-Lysine <-> NH3 + H2O2 + 2-Oxo-6-aminocaproate in the cytosol. rxn42530_c0, encoded by ENSB:GQIogAitBbSsDRT.
Subsystem: L-lysine degradation V

- NAD + CoA + Pyruvate -> NADH + CO2 + Acetyl-CoA in the cytosol. pyruvate:NAD+ 2-oxidoreductase (CoA-acetylating) (EC 1.2.1.-, 1.2.1.M10, 1.2.4.1), encoded by ENSB:Cso1oUUm-MJ-LMT or ENSB:Lq2RE7cRie8R1kC or ENSB:358wE3WBgXic9vf or ENSB:_GAQ7aLQpXG3tLI.
Subsystem: pyruvate fermentation to acetate and lactate I

- Ubiquinone-8 + (9Z,7'Z,9'Z)-7,8-dihydro-psi,psi-carotene <-> 7,9,7',9'-Tetra-cis-lycopene + Ubiquinol-8 in the cytosol. zeta-carotene desaturase, encoded by ENSB:kHOBJZ9KemWlMaf.
Subsystem: superpathway of carotenoid biosynthesis in plants

- H2O + 1-Hydroxy-2-methyl-2-butenyl 4-diphosphate + Oxidized-flavodoxins <-> 2 H+ + 2-C-methyl-D-erythritol2-4-cyclodiphosphate + Reduced-flavodoxins in the cytosol. rxn43581_c0 (EC 1.17.7.3), encoded by ENSB:iU8e-vtlG0Hbcns.
Subsystem: methylerythritol phosphate pathway I

- 1,4-Dihydroxy-6-naphthoate + UNKNOWN -> Cyclic de-hypoxanthine futalosine in the cytosol. RXN-10622, encoded by ENSB:NYQ8QoSLhEL4T7H.
Subsystem: superpathway of menaquinol-8 biosynthesis II

- Octanoyl-ACP + Gcv-H <-> H+ + ACP + N(6)-octanoyl-L-lysine residue in the cytosol. octanoyl:GcvH transferase (EC 2.3.1.181), encoded by ENSB:RdfGAHkaPDVRAWU.
Subsystem: lipoate biosynthesis and incorporation III (Bacillus)

- Phosphate + Maltotetraose -> Glucose-1-phosphate + Amylotriose in the cytosol. maltodextrin phosphorylase (EC 2.4.1.1), encoded by ENSB:atW1xYmonlXwz06 or ENSB:FTWy93obt9JMQEB.
Subsystem: glycogen degradation I

- H2O2 + 2-Oxo-6-aminocaproate -> H2O + CO2 + 5-Aminopentanoate in the cytosol. RXN-8243, no gene assigned.
Subsystem: L-lysine degradation VII